# Terpenoid backbone biosynthesis - Enterobacter kobei DSM 13645
KEGG pathway ekb00900
Organism: Enterobacter kobei DSM 13645 (Prokaryotes > Bacteria > Enterobacteria > Enterobacter)
Projected from a reference pathway through KEGG orthologs, so not all of it need apply to this organism.
Only part of this genome's gene assignments is listed here.
Class: Metabolism > Metabolism of terpenoids and polyketides

[C5 isoprenoid biosynthesis, non-mevalonate pathway (module M00096, complete in this genome)]
Step 1: D-Glyceraldehyde 3-phosphate + Pyruvate <=> 1-Deoxy-D-xylulose 5-phosphate. Pyruvate + D-Glyceraldehyde 3-phosphate <=> 1-Deoxy-D-xylulose 5-phosphate + CO2 (R05636, EC 2.2.1.7). Catalysed by 1-deoxy-D-xylulose-5-phosphate synthase: BFV64_04860.
Step 2: 1-Deoxy-D-xylulose 5-phosphate => 2-C-Methyl-D-erythritol 4-phosphate. 2-C-Methyl-D-erythritol 4-phosphate + NADP+ <=> 1-Deoxy-D-xylulose 5-phosphate + NADPH + H+ (R05688, EC 1.1.1.267). Catalysed by 1-deoxy-D-xylulose-5-phosphate reductoisomerase: BFV64_03855.
Step 3: 2-C-Methyl-D-erythritol 4-phosphate => 4-(Cytidine 5'-diphospho)-2-C-methyl-D-erythritol. 2-C-Methyl-D-erythritol 4-phosphate + CTP <=> 4-(Cytidine 5'-diphospho)-2-C-methyl-D-erythritol + Diphosphate (R05633, EC 2.7.7.60). Catalysed by 2-C-methyl-D-erythritol 4-phosphate cytidylyltransferase: BFV64_18495.
Step 4: 4-(Cytidine 5'-diphospho)-2-C-methyl-D-erythritol => 2-Phospho-4-(cytidine 5'-diphospho)-2-C-methyl-D-erythritol. 4-(Cytidine 5'-diphospho)-2-C-methyl-D-erythritol + ATP <=> 2-Phospho-4-(cytidine 5'-diphospho)-2-C-methyl-D-erythritol + ADP (R05634, EC 2.7.1.148). Catalysed by 4-diphosphocytidyl-2-C-methyl-D-erythritol kinase: BFV64_13105.
Step 5: 2-Phospho-4-(cytidine 5'-diphospho)-2-C-methyl-D-erythritol => 2-C-Methyl-D-erythritol 2,4-cyclodiphosphate. 2-Phospho-4-(cytidine 5'-diphospho)-2-C-methyl-D-erythritol <=> 2-C-Methyl-D-erythritol 2,4-cyclodiphosphate + CMP (R05637, EC 4.6.1.12). Catalysed by 2-C-methyl-D-erythritol 2,4-cyclodiphosphate synthase: BFV64_18490.
Step 6: 2-C-Methyl-D-erythritol 2,4-cyclodiphosphate => 1-Hydroxy-2-methyl-2-butenyl 4-diphosphate. 2-C-Methyl-D-erythritol 2,4-cyclodiphosphate + 2 Reduced ferredoxin <=> 1-Hydroxy-2-methyl-2-butenyl 4-diphosphate + H2O + 2 Oxidized ferredoxin (R08689, EC 1.17.7.1). Catalysed by (E)-4-hydroxy-3-methylbut-2-enyl-diphosphate synthase: BFV64_16585. Alternatively: 1-Hydroxy-2-methyl-2-butenyl 4-diphosphate + H2O + Oxidized flavodoxin <=> 2-C-Methyl-D-erythritol 2,4-cyclodiphosphate + Reduced flavodoxin (R10859, EC 1.17.7.3). Catalysed by (E)-4-hydroxy-3-methylbut-2-enyl-diphosphate synthase: BFV64_16585.
Step 7: 1-Hydroxy-2-methyl-2-butenyl 4-diphosphate => Isopentenyl diphosphate. 1-Hydroxy-2-methyl-2-butenyl 4-diphosphate + 2 Reduced ferredoxin + 2 H+ <=> Isopentenyl diphosphate + 2 Oxidized ferredoxin + H2O (R05884, EC 1.17.7.4). Catalysed by 4-hydroxy-3-methylbut-2-en-1-yl diphosphate reductase: BFV64_03135.
Step 8: Isopentenyl diphosphate <=> Dimethylallyl diphosphate (R01123, EC 5.3.3.2). Catalysed by isopentenyl-diphosphate Delta-isomerase: BFV64_18965.

[C10-C20 isoprenoid biosynthesis, bacteria (module M00364, complete in this genome)]
Step 1: Dimethylallyl diphosphate + Isopentenyl diphosphate => Geranyl diphosphate. Dimethylallyl diphosphate + Isopentenyl diphosphate <=> Diphosphate + Geranyl diphosphate (R01658, EC 2.5.1.1). Catalysed by farnesyl diphosphate synthase: BFV64_04865.
Step 2: Geranyl diphosphate + Isopentenyl diphosphate => trans,trans-Farnesyl diphosphate. Geranyl diphosphate + Isopentenyl diphosphate <=> Diphosphate + trans,trans-Farnesyl diphosphate (R02003, EC 2.5.1.10). Catalysed by farnesyl diphosphate synthase: BFV64_04865.
Step 3: trans,trans-Farnesyl diphosphate + Isopentenyl diphosphate => Geranylgeranyl diphosphate. Reaction R02061.

[Further reactions]
  Acetyl-CoA <=> Acetoacetyl-CoA. 2 Acetyl-CoA <=> CoA + Acetoacetyl-CoA (R00238, EC 2.3.1.9). Catalysed by acetyl-CoA C-acetyltransferase: BFV64_09315, BFV64_17830, BFV64_18875.
  trans-Anhydromevalonate 5-phosphate => Isopentenyl phosphate. trans-Anhydromevalonate 5-phosphate <=> Isopentenyl phosphate + CO2 (R12895, EC 4.1.1.126). Catalysed by flavin prenyltransferase: BFV64_15840, BFV64_18440.
  1-Hydroxy-2-methyl-2-butenyl 4-diphosphate => Dimethylallyl diphosphate. Dimethylallyl diphosphate + 2 Oxidized ferredoxin + H2O <=> 1-Hydroxy-2-methyl-2-butenyl 4-diphosphate + 2 Reduced ferredoxin + 2 H+ (R08210, EC 1.17.7.4). Catalysed by 4-hydroxy-3-methylbut-2-en-1-yl diphosphate reductase: BFV64_03135.
  trans,trans-Farnesyl diphosphate => di-trans,poly-cis-Undecaprenyl diphosphate. trans,trans-Farnesyl diphosphate + 8 Isopentenyl diphosphate <=> di-trans,poly-cis-Undecaprenyl diphosphate + 8 Diphosphate (R06447, EC 2.5.1.31). Catalysed by undecaprenyl diphosphate synthase: BFV64_03860.
  trans,trans-Farnesyl diphosphate => all-trans-Octaprenyl diphosphate. trans,trans-Farnesyl diphosphate + 5 Isopentenyl diphosphate <=> all-trans-Octaprenyl diphosphate + 5 Diphosphate (R09248, EC 2.5.1.90). Catalysed by octaprenyl-diphosphate synthase: BFV64_20840.

[Modules complete in this genome]
  C10-C20 isoprenoid biosynthesis, bacteria (M00364)
  C5 isoprenoid biosynthesis, non-mevalonate pathway (M00096)
